No description (dengxiao01/model_contorl): Valine, leucine, and isoleucine metabolism
Organism: Prochlorococcus marinus subsp. marinus str. CCMP1375
3 reactions and 3 genes.
The model file names no subsystems; reactions are grouped by the subsystem or pathway that their identifiers have in BiGG, VMH, KEGG or MetaCyc, so a group may be only a fragment of its pathway.

reaction | equation | compartment | EC | gene rule | PMID
mnxr145320 | (2R,3R)-2,3-dihydroxy-3-methylpentanoate + NADP(+) <=> H(+) + (S)-2-ethyl-2-hydroxy-3-oxobutanoate + NADPH | generic compartment 1 | 1.1.1.86 | ilvC;Pro_1389 | -
mnxr188277 | acetyl-CoA + 3-methyl-2-oxobutanoate + H2O <=> H(+) + CoA + (2S)-2-isopropylmalate | generic compartment 1 | 2.3.3.13, 4.1.3.12 | leuA;Pro_1134 | -
mnxr97358 | 3-methyl-2-oxobutanoate + H2O <=> (2R)-2,3-dihydroxy-3-methylbutanoate | generic compartment 1 | 4.2.1.9 | ilvD;Pro_0847 | -